Biosynthesis of secondary metabolites - Cucumis sativus (cucumber) (part 5 of 5)
KEGG pathway csv01110
Organism: Cucumis sativus (cucumber) (Eukaryotes > Plants > Eudicots > Cucumber family)
Derived from the reference map by orthology, which does not show that the pathway is active here.

## Further reactions
* Succinate <=> Fumarate. Quinone + Succinate <=> Hydroquinone + Fumarate (R02164, EC 1.3.5.1). Catalysed by succinate dehydrogenase (ubiquinone) flavoprotein subunit: 101211616; succinate dehydrogenase (ubiquinone) iron-sulfur subunit: 101209955, 101220767; succinate dehydrogenase (ubiquinone) cytochrome b560 subunit: sdh3 (11123870); succinate dehydrogenase (ubiquinone) subunit 4: sdh4 (11123900).
* O-Phospho-L-homoserine <=> L-Cystathionine. O-Phospho-L-homoserine + L-Cysteine <=> L-Cystathionine + Orthophosphate (R13363, EC 2.5.1.160). Catalysed by plant cystathionine gamma-synthase: 101212851.
* L-Threonine <=> Glycine. L-Threonine <=> Glycine + Acetaldehyde (R00751, EC 4.1.2.48). Catalysed by threonine aldolase: 101205504, 101205859, 101207481, 116406341, 116406343.
* L-Threonine <=> 2-Oxobutanoate. L-Threonine <=> 2-Oxobutanoate + Ammonia (R00996, EC 4.3.1.19). Catalysed by threonine dehydratase: 101205445, 101205446, 101205680, 101205909.
* Daidzein <=> 2'-Hydroxydaidzein. Daidzein + [Reduced NADPH---hemoprotein reductase] + Oxygen <=> 2'-Hydroxydaidzein + [Oxidized NADPH---hemoprotein reductase] + H2O (R06606, EC 1.14.14.90). Catalysed by isoflavone/4'-methoxyisoflavone 2'-hydroxylase: 101210967, 101211829, 101215449.
* Pseudobaptigenin <=> 2',7-Dihydroxy-4',5'-methylenedioxyisoflavone. Pseudobaptigenin + [Reduced NADPH---hemoprotein reductase] + Oxygen <=> 2',7-Dihydroxy-4',5'-methylenedioxyisoflavone + [Oxidized NADPH---hemoprotein reductase] + H2O (R07746, EC 1.14.14.90). Catalysed by isoflavone/4'-methoxyisoflavone 2'-hydroxylase: 101210967, 101211829, 101215449.
* Abscisate <=> 8'-Hydroxyabscisate. Abscisate + [Reduced NADPH---hemoprotein reductase] + Oxygen <=> 8'-Hydroxyabscisate + [Oxidized NADPH---hemoprotein reductase] + H2O (R07202, EC 1.14.14.137). Catalysed by (+)-abscisic acid 8'-hydroxylase: CYP707A1 (101212508), 101213916, 101216531, 101219389, 101220320.
* dTDP-L-rhamnose <=> dTDP-4-oxo-6-deoxy-D-glucose. dTDP-L-rhamnose + NADP+ <=> dTDP-4-oxo-6-deoxy-D-glucose + NADPH + H+ (R08935, EC 1.1.1.-). Catalysed by 3,5-epimerase/4-reductase: 101205821.
* (6E)-8-Hydroxygeraniol <=> (6E)-8-Oxogeranial. (6E)-8-Hydroxygeraniol + 2 NADP+ <=> (6E)-8-Oxogeranial + 2 NADPH + 2 H+ (R08499, EC 1.1.1.324). Catalysed by 8-hydroxygeraniol dehydrogenase: SECAD1 (101222715).
* Geranyl diphosphate <=> all-trans-Nonaprenyl diphosphate. Geranyl diphosphate + 7 Isopentenyl diphosphate <=> all-trans-Nonaprenyl diphosphate + 7 Diphosphate (R09250, EC 2.5.1.84). Catalysed by all-trans-nonaprenyl-diphosphate synthase: 101214140.
* delta-Carotene <=> epsilon-Carotene (R07840, EC 5.5.1.18). Catalysed by lycopene epsilon-cyclase: 101213753.
* beta-Carotene <=> 9-cis-beta-Carotene (R10282, EC 5.2.1.14). Catalysed by beta-carotene isomerase: 101219340.
* 9-cis-beta-Carotene <=> 9-cis-10'-Apo-beta-carotenal. 9-cis-beta-Carotene + Oxygen <=> 9-cis-10'-Apo-beta-carotenal + beta-Ionone (R10557, EC 1.13.11.68). Catalysed by 9-cis-beta-carotene 9',10'-cleaving dioxygenase: 101218773.
* 9-cis-10'-Apo-beta-carotenal <=> Carlactone. 9-cis-10'-Apo-beta-carotenal + 2 Oxygen <=> Carlactone + (2E,4E,6E)-7-Hydroxy-4-methylhepta-2,4,6-trienal (R10558, EC 1.13.11.69). Catalysed by carlactone synthase / all-trans-10'-apo-beta-carotenal 13,14-cleaving dioxygenase: 101216826.
* Links Echinenone and 3'-Hydroxyechinenone. Echinenone + 2 Reduced ferredoxin + H+ + Oxygen <=> 3'-Hydroxyechinenone + 2 Oxidized ferredoxin + H2O (R07561, EC 1.14.15.24). Catalysed by beta-carotene 3-hydroxylase: 101212140, 101214325.
* Links 3'-Hydroxyechinenone and Adonixanthin. 3'-Hydroxyechinenone + 2 Reduced ferredoxin + H+ + Oxygen <=> Adonixanthin + 2 Oxidized ferredoxin + H2O (R07569, EC 1.14.15.24). Catalysed by beta-carotene 3-hydroxylase: 101212140, 101214325.
* Echinenone <=> 3-Hydroxyechinenone. Echinenone + 2 Reduced ferredoxin + H+ + Oxygen <=> 3-Hydroxyechinenone + 2 Oxidized ferredoxin + H2O (R07562, EC 1.14.15.24). Catalysed by beta-carotene 3-hydroxylase: 101212140, 101214325.
* 3-Hydroxyechinenone <=> Adonixanthin. 3-Hydroxyechinenone + 2 Reduced ferredoxin + H+ + Oxygen <=> Adonixanthin + 2 Oxidized ferredoxin + H2O (R07570, EC 1.14.15.24). Catalysed by beta-carotene 3-hydroxylase: 101212140, 101214325.
* Violaxanthin <=> Capsorubin (R07320, EC 5.3.99.8). Catalysed by capsanthin/capsorubin synthase: 105435153.
* Antheraxanthin <=> Capsanthin (R07321, EC 5.3.99.8). Catalysed by capsanthin/capsorubin synthase: 105435153.
* Dihydrokaempferol <=> Taxifolin. Dihydrokaempferol + [Reduced NADPH---hemoprotein reductase] + Oxygen <=> Taxifolin + [Oxidized NADPH---hemoprotein reductase] + H2O (R03124, EC 1.14.14.82). Catalysed by flavonoid 3'-monooxygenase: 101207160.
* Dihydrokaempferol <=> Kaempferol. Dihydrokaempferol + 2-Oxoglutarate + Oxygen <=> Kaempferol + Succinate + CO2 + H2O (R03126, EC 1.14.20.6). Catalysed by flavonol synthase: 101219245.
* Kaempferol <=> Quercetin. Kaempferol + [Reduced NADPH---hemoprotein reductase] + Oxygen <=> Quercetin + [Oxidized NADPH---hemoprotein reductase] + H2O (R06538, EC 1.14.14.82). Catalysed by flavonoid 3'-monooxygenase: 101207160.
* Kaempferol 3-O-glucoside <=> Kaempferol 3-O-beta-D-glucosyl-(1->2)-beta-D-glucoside. Kaempferol 3-O-glucoside + UDP-glucose <=> Kaempferol 3-O-beta-D-glucosyl-(1->2)-beta-D-glucoside + UDP (R06804, EC 2.4.1.239). Catalysed by flavonol-3-O-glucoside/galactoside glucosyltransferase: 101206779, 101207016, 101207255, 101209211.
* Kaempferol-3-O-galactoside <=> Kaempferol 3-O-beta-D-glucosylgalactoside. Kaempferol-3-O-galactoside + UDP-glucose <=> Kaempferol 3-O-beta-D-glucosylgalactoside + UDP (R08128, EC 2.4.1.-). Catalysed by flavonol-3-O-glucoside/galactoside glucosyltransferase: 101206779, 101207016, 101207255, 101209211.
* Fe-coproporphyrin III <=> Coproporphyrin III. Fe-coproporphyrin III + 2 H+ <=> Coproporphyrin III + Fe2+ (R11329, EC 4.99.1.9). Catalysed by protoporphyrin/coproporphyrin ferrochelatase: 101216568, HEMH.
* Aminofructose 6-phosphate <=> Iminoerythrose 4-phosphate. Aminofructose 6-phosphate + D-Ribose 5-phosphate <=> Iminoerythrose 4-phosphate + Sedoheptulose 7-phosphate (R06590, EC 2.2.1.1). Catalysed by transketolase: 101206943, TK.
* Cadaverine <=> 5-Aminopentanal. Cadaverine + H2O + Oxygen <=> 5-Aminopentanal + Ammonia + Hydrogen peroxide (R06740, EC 1.4.3.21). Catalysed by primary-amine oxidase: 101204200, 101210998, 101212818, 101213059, 101221992, 101222232, 101222468.
* AMP <=> ADP. ADP + H2O <=> AMP + Orthophosphate (R00122, EC 3.6.1.5). Catalysed by apyrase: 101203551; apyrase: 101220305.
* AMP <=> ADP. ATP + AMP <=> 2 ADP (R00127, EC 2.7.4.3). Catalysed by adenylate kinase: 101203230, 101214286, 101215517, 101216714, 101217918, 101221935, 101221997; adenylate kinase: 101214103.
* AMP <=> IMP. AMP + H2O <=> IMP + Ammonia (R00181, EC 3.5.4.6). Catalysed by AMP deaminase: 101212419.
* IMP <=> 1-(5'-Phosphoribosyl)-5-formamido-4-imidazolecarboxamide. IMP + H2O <=> 1-(5'-Phosphoribosyl)-5-formamido-4-imidazolecarboxamide (R01127, EC 3.5.4.10). Catalysed by phosphoribosylaminoimidazolecarboxamide formyltransferase / IMP cyclohydrolase: 101206006.
* IMP <=> Xanthosine 5'-phosphate. IMP + NAD+ + H2O <=> Xanthosine 5'-phosphate + NADH + H+ (R01130, EC 1.1.1.205). Catalysed by IMP dehydrogenase: 101217193.
* Xanthosine 5'-phosphate <=> Xanthine. Xanthosine 5'-phosphate + Diphosphate <=> Xanthine + 5-Phospho-alpha-D-ribose 1-diphosphate (R02142, EC 2.4.2.8). Catalysed by hypoxanthine phosphoribosyltransferase: 101219321.
* Xanthosine 5'-phosphate <=> Xanthosine. Xanthosine 5'-phosphate + H2O <=> Xanthosine + Orthophosphate (R02719, EC 3.1.3.5). Catalysed by 5'/3'-nucleotidase: 101203747, 101206491.
* L-Asparagine <=> L-Aspartate. L-Asparagine + H2O <=> L-Aspartate + Ammonia (R00485, EC 3.5.1.1). Catalysed by L-asparaginase / beta-aspartyl-peptidase: 101208927, 101218064.
* Sulfate <=> Adenylyl sulfate. ATP + Sulfate <=> Diphosphate + Adenylyl sulfate (R00529, EC 2.7.7.4). Catalysed by 3'-phosphoadenosine 5'-phosphosulfate synthase: 101217416, 101218495, 101221111.
* L-Asparagine <=> L-Aspartate. ATP + L-Aspartate + L-Glutamine + H2O <=> AMP + Diphosphate + L-Asparagine + L-Glutamate (R00578, EC 6.3.5.4). Catalysed by asparagine synthase (glutamine-hydrolysing): 101209128, 101210280, 101214250.
* N-Acetylornithine <=> L-Ornithine. N-Acetylornithine + H2O <=> Acetate + L-Ornithine (R00669, EC 3.5.1.14, 3.5.1.16). Catalysed by acetylornithine deacetylase: 101220069, 101220309, 101220538; aminoacylase: 101213747.
* (S)-Lactate <=> Pyruvate. (S)-Lactate + NAD+ <=> Pyruvate + NADH + H+ (R00703, EC 1.1.1.27). Catalysed by L-lactate dehydrogenase: 101206249, 101217863.
* Ethanol <=> Acetaldehyde. Ethanol + NADP+ <=> Acetaldehyde + NADPH + H+ (R00746, EC 1.1.1.2). Catalysed by alcohol dehydrogenase (NADP+): 101203731, 101204929, 101209692, 101209936, 101210186, 101210436, 105434862.
* Ethanol <=> Acetaldehyde. Ethanol + NAD+ <=> Acetaldehyde + NADH + H+ (R00754, EC 1.1.1.1). Catalysed by S-(hydroxymethyl)glutathione dehydrogenase / alcohol dehydrogenase: 101206456, 101208145, 101209737, 101211996, 101212881; alcohol dehydrogenase class-P: 101206036, 101209854, 101210776, 101212994, 116405020.
* 5-Phosphoribosylamine <=> 5-Phospho-alpha-D-ribose 1-diphosphate. 5-Phosphoribosylamine + Diphosphate + L-Glutamate <=> L-Glutamine + 5-Phospho-alpha-D-ribose 1-diphosphate + H2O (R01072, EC 2.4.2.14). Catalysed by amidophosphoribosyltransferase: 101203840.
* L-Leucine <=> 4-Methyl-2-oxopentanoate. L-Leucine + 2-Oxoglutarate <=> 4-Methyl-2-oxopentanoate + L-Glutamate (R01090, EC 2.6.1.42). Catalysed by branched-chain amino acid aminotransferase: 101214004, 101217437.
* Butanoyl-CoA <=> Crotonoyl-CoA. Butanoyl-CoA + FAD <=> FADH2 + Crotonoyl-CoA (R01175, EC 1.3.3.6, 1.3.8.7). Catalysed by acyl-CoA oxidase: 101209181, 101218159, 101220632, 101222521, 116406107; acyl-CoA dehydrogenase: 101207559.
* L-Asparagine <=> 3-Cyano-L-alanine. L-Asparagine <=> 3-Cyano-L-alanine + H2O (R01267, EC 3.5.5.4, 4.2.1.65). Catalysed by beta-cyano-L-alanine hydratase/nitrilase: 101209360.
* alpha-D-Glucose <=> beta-D-Glucose (R01602, EC 5.1.3.3). Catalysed by aldose 1-epimerase: 101203750, 101213425, 101222545.
* beta-D-Glucose <=> beta-D-Glucose 6-phosphate. ATP + beta-D-Glucose <=> ADP + beta-D-Glucose 6-phosphate (R01600, EC 2.7.1.1). Catalysed by hexokinase: 101208701, 101215511, 101216058, 101218300, 101219491, 101221598.
* alpha-D-Glucose <=> alpha-D-Glucose 6-phosphate. ATP + alpha-D-Glucose <=> ADP + alpha-D-Glucose 6-phosphate (R01786, EC 2.7.1.1). Catalysed by hexokinase: 101208701, 101215511, 101216058, 101218300, 101219491, 101221598.
* (S)-3-Hydroxybutanoyl-CoA <=> Acetoacetyl-CoA. (S)-3-Hydroxybutanoyl-CoA + NAD+ <=> Acetoacetyl-CoA + NADH + H+ (R01975, EC 1.1.1.35). Catalysed by enoyl-CoA hydratase/3-hydroxyacyl-CoA dehydrogenase: 101209359, 101210295, 101218899.
* 2-Hexaprenyl-3-methyl-5-hydroxy-6-methoxy-1,4-benzoquinone <=> Ubiquinone-6. 2-Hexaprenyl-3-methyl-5-hydroxy-6-methoxy-1,4-benzoquinone + S-Adenosyl-L-methionine <=> Ubiquinone-6 + S-Adenosyl-L-homocysteine (R02175, EC 2.1.1.64). Catalysed by polyprenyldihydroxybenzoate methyltransferase / 3-demethylubiquinol 3-O-methyltransferase: 101220123.
* N-Acetylornithine <=> N-Acetyl-L-glutamate 5-semialdehyde. N-Acetylornithine + 2-Oxoglutarate <=> N-Acetyl-L-glutamate 5-semialdehyde + L-Glutamate (R02283, EC 2.6.1.11). Catalysed by acetylornithine aminotransferase: 101211809.
* Cinnamaldehyde <=> Cinnamoyl-CoA. Cinnamaldehyde + CoA + NADP+ <=> Cinnamoyl-CoA + NADPH + H+ (R02506, EC 1.2.1.44). Catalysed by cinnamoyl-CoA reductase: 101211994, 101212236, 101213412, 101218838, 101219069, 116401652, 116401668.
* (+)-Neomenthol <=> (-)-Menthone. (+)-Neomenthol + NADP+ <=> (-)-Menthone + NADPH + H+ (R02548, EC 1.1.1.208). Catalysed by (+)-neomenthol dehydrogenase: 101222482.
* Prunasin <=> Mandelonitrile. Prunasin + H2O <=> Mandelonitrile + D-Glucose (R02558, EC 3.2.1.21). Catalysed by beta-glucosidase: 101202924, 101208027, 101211580, 101211820, 101214518, 101214838, BG2, 101217315, 101220742, 116404628; beta-glucosidase: 101204835, 101209588, 101211593, 101214999, 101221143, 101223112, 116401634; beta-glucosidase: 101208174, 101209136, 101209364, 101215384, 101215621, 101218046, 101220587, 116406237.
* Long-chain acyl-CoA <=> Long-chain fatty acid. Long-chain acyl-CoA + H2O <=> Long-chain fatty acid + CoA (R09450, EC 3.1.2.2). Catalysed by acyl-coenzyme A thioesterase 1/2/4: 101222848.
* Long-chain acyl-CoA <=> Wax ester (R09474, EC 2.3.1.20). Catalysed by diacylglycerol/phytol O-acyltransferase: 101204808, 101218131.
* Long-chain acyl-CoA <=> Long-chain alcohol. Long-chain acyl-CoA + 2 NADPH + 2 H+ <=> Long-chain alcohol + 2 NADP+ + CoA (R10104, EC 1.2.1.84). Catalysed by alcohol-forming fatty acyl-CoA reductase: 101205804, 101209050, 101209297, 101212401, 101216815.
* Long-chain alcohol <=> Wax ester. Long-chain acyl-CoA + Long-chain alcohol <=> CoA + Wax ester (R13459, EC 2.3.1.75). Catalysed by long-chain-alcohol O-fatty-acyltransferase: 101205389, 101212989, 101218587.
* Tropine <=> Tropinone. Tropine + NADP+ <=> Tropinone + NADPH + H+ (R02832, EC 1.1.1.206). Catalysed by tropinone reductase I: 101205728, 101206180, 101206201, 101218095.
* Prunasin <=> Amygdalin. Prunasin + D-Glucose <=> Amygdalin + H2O (R02985, EC 3.2.1.21). Catalysed by beta-glucosidase: 101202924, 101208027, 101211580, 101211820, 101214518, 101214838, BG2, 101217315, 101220742, 116404628; beta-glucosidase: 101204835, 101209588, 101211593, 101214999, 101221143, 101223112, 116401634; beta-glucosidase: 101208174, 101209136, 101209364, 101215384, 101215621, 101218046, 101220587, 116406237.
* (S)-3-Hydroxybutanoyl-CoA <=> Crotonoyl-CoA. (S)-3-Hydroxybutanoyl-CoA <=> Crotonoyl-CoA + H2O (R03026, EC 4.2.1.17). Catalysed by enoyl-CoA hydratase: 101221248; enoyl-CoA hydratase/3-hydroxyacyl-CoA dehydrogenase: 101209359, 101210295, 101218899.
* (S)-2-Methylbutanoyl-CoA <=> 2-Methylbut-2-enoyl-CoA. (S)-2-Methylbutanoyl-CoA + Acceptor <=> 2-Methylbut-2-enoyl-CoA + Reduced acceptor (R03172, EC 1.3.8.7). Catalysed by acyl-CoA dehydrogenase: 101207559.
* Links (S)-2-Methylbutanoyl-CoA and CoA. (S)-2-Methylbutanoyl-CoA + Enzyme N6-(dihydrolipoyl)lysine <=> CoA + [Dihydrolipoyllysine-residue (2-methylpropanoyl)transferase] S-(2-methylbutanoyl)dihydrolipoyllysine (R03174, EC 2.3.1.168). Catalysed by 2-oxoisovalerate dehydrogenase E2 component (dihydrolipoyl transacylase): 101206829.
* Lathosterol <=> 5alpha-Cholest-8-en-3beta-ol (R03353, EC 5.3.3.5). Catalysed by cholestenol Delta-isomerase: 101206897.
* (3Z)-Phytochromobilin <=> Biliverdin. (3Z)-Phytochromobilin + 2 Oxidized ferredoxin <=> Biliverdin + 2 Reduced ferredoxin (R03678, EC 1.3.7.4). Catalysed by phytochromobilin:ferredoxin oxidoreductase: 101217650.
* 5-Phosphoribosylamine <=> 5'-Phosphoribosylglycinamide. ATP + 5-Phosphoribosylamine + Glycine <=> ADP + Orthophosphate + 5'-Phosphoribosylglycinamide (R04144, EC 6.3.4.13). Catalysed by phosphoribosylamine---glycine ligase: 101209253.
* 5'-Phosphoribosylglycinamide <=> 5'-Phosphoribosyl-N-formylglycinamide. 10-Formyltetrahydrofolate + 5'-Phosphoribosylglycinamide <=> Tetrahydrofolate + 5'-Phosphoribosyl-N-formylglycinamide (R04325, EC 2.1.2.2). Catalysed by phosphoribosylglycinamide formyltransferase: 101203972.
* 5'-Phosphoribosyl-N-formylglycinamide <=> 2-(Formamido)-N1-(5'-phosphoribosyl)acetamidine. ATP + 5'-Phosphoribosyl-N-formylglycinamide + L-Glutamine + H2O <=> ADP + Orthophosphate + 2-(Formamido)-N1-(5'-phosphoribosyl)acetamidine + L-Glutamate (R04463, EC 6.3.5.3). Catalysed by phosphoribosylformylglycinamidine synthase: 101204076.
* 2-(Formamido)-N1-(5'-phosphoribosyl)acetamidine <=> Aminoimidazole ribotide. ATP + 2-(Formamido)-N1-(5'-phosphoribosyl)acetamidine <=> ADP + Orthophosphate + Aminoimidazole ribotide (R04208, EC 6.3.3.1). Catalysed by phosphoribosylformylglycinamidine cyclo-ligase: 101203249.
* 1-(5-Phospho-D-ribosyl)-5-amino-4-imidazolecarboxylate <=> Aminoimidazole ribotide. 1-(5-Phospho-D-ribosyl)-5-amino-4-imidazolecarboxylate <=> Aminoimidazole ribotide + CO2 (R04209, EC 4.1.1.21). Catalysed by phosphoribosylaminoimidazole carboxylase: 101220975.
* 1-(5-Phospho-D-ribosyl)-5-amino-4-imidazolecarboxylate <=> 1-(5'-Phosphoribosyl)-5-amino-4-(N-succinocarboxamide)-imidazole. ATP + 1-(5-Phospho-D-ribosyl)-5-amino-4-imidazolecarboxylate + L-Aspartate <=> ADP + Orthophosphate + 1-(5'-Phosphoribosyl)-5-amino-4-(N-succinocarboxamide)-imidazole (R04591, EC 6.3.2.6). Catalysed by phosphoribosylaminoimidazole-succinocarboxamide synthase: 101217870.
* 1-(5'-Phosphoribosyl)-5-amino-4-(N-succinocarboxamide)-imidazole <=> 1-(5'-Phosphoribosyl)-5-amino-4-imidazolecarboxamide. 1-(5'-Phosphoribosyl)-5-amino-4-(N-succinocarboxamide)-imidazole <=> Fumarate + 1-(5'-Phosphoribosyl)-5-amino-4-imidazolecarboxamide (R04559, EC 4.3.2.2). Catalysed by adenylosuccinate lyase: 101209967.
* 1-(5'-Phosphoribosyl)-5-amino-4-imidazolecarboxamide <=> 1-(5'-Phosphoribosyl)-5-formamido-4-imidazolecarboxamide. 10-Formyltetrahydrofolate + 1-(5'-Phosphoribosyl)-5-amino-4-imidazolecarboxamide <=> Tetrahydrofolate + 1-(5'-Phosphoribosyl)-5-formamido-4-imidazolecarboxamide (R04560, EC 2.1.2.3). Catalysed by phosphoribosylaminoimidazolecarboxamide formyltransferase / IMP cyclohydrolase: 101206006.
* (2S,3S)-3-Hydroxy-2-methylbutanoyl-CoA <=> 2-Methylbut-2-enoyl-CoA. (2S,3S)-3-Hydroxy-2-methylbutanoyl-CoA <=> 2-Methylbut-2-enoyl-CoA + H2O (R04204, EC 4.2.1.17). Catalysed by enoyl-CoA hydratase: 101221248.
* (-)-Jasmonic acid <=> Methyl jasmonate. S-Adenosyl-L-methionine + (-)-Jasmonic acid <=> S-Adenosyl-L-homocysteine + Methyl jasmonate (R05759, EC 2.1.1.141). Catalysed by jasmonate O-methyltransferase: 101211109, 101220850.
* Divinyl chlorophyllide a <=> Chlorophyllide. Divinyl chlorophyllide a + NADPH + H+ <=> Chlorophyllide + NADP+ (R06272, EC 1.3.1.75). Catalysed by divinyl chlorophyllide a 8-vinyl-reductase: DVR (101218189).
* Chlorophyllide <=> Protochlorophyllide. Chlorophyllide + NADP+ <=> Protochlorophyllide + NADPH + H+ (R03845, EC 1.3.1.33). Catalysed by protochlorophyllide reductase: NPR (101208554).
* Protochlorophyllide <=> Divinylprotochlorophyllide. Divinylprotochlorophyllide + NADPH + H+ <=> Protochlorophyllide + NADP+ (R06896, EC 1.3.1.75). Catalysed by divinyl chlorophyllide a 8-vinyl-reductase: DVR.
* Chlorophyllide <=> Chlorophyll a. Chlorophyll a + H2O <=> Chlorophyllide + Phytol (R05618, EC 3.1.1.14). Catalysed by chlorophyllase: 101203653, 101206529.
* Chlorophyll a <=> Pheophytin a. Chlorophyll a + 2 H+ <=> Pheophytin a + Magnesium cation (R08584, EC 4.99.1.10). Catalysed by magnesium dechelatase: 101206296, 101219336.
* Chlorophyllide <=> Chlorophyll a. Chlorophyllide + Phytyl diphosphate <=> Chlorophyll a + Diphosphate (R06284, EC 2.5.1.62). Catalysed by chlorophyll/bacteriochlorophyll a synthase: 101212175.
* Chlorophyllide <=> 7(1)-Hydroxychlorophyllide a. Chlorophyllide + Oxygen + NADPH + H+ <=> 7(1)-Hydroxychlorophyllide a + H2O + NADP+ (R08203, EC 1.14.13.122). Catalysed by chlorophyllide a oxygenase: 101205768.
* 7(1)-Hydroxychlorophyllide a <=> Chlorophyllide b. 7(1)-Hydroxychlorophyllide a + Oxygen + NADPH + H+ <=> Chlorophyllide b + 2 H2O + NADP+ (R08204, EC 1.14.13.122). Catalysed by chlorophyllide a oxygenase: 101205768.
* Chlorophyllide b <=> Chlorophyll b. Chlorophyllide b + Phytyl diphosphate <=> Chlorophyll b + Diphosphate (R09067, EC 2.5.1.62). Catalysed by chlorophyll/bacteriochlorophyll a synthase: 101212175.
* Chlorophyll b <=> 7(1)-Hydroxychlorophyll a. 7(1)-Hydroxychlorophyll a + NAD+ <=> Chlorophyll b + NADH + H+ (R09069, EC 1.1.1.294). Catalysed by chlorophyll(ide) b reductase: 101212226, 101222986.
* 7(1)-Hydroxychlorophyll a <=> Chlorophyll a. 7(1)-Hydroxychlorophyll a + 2 Reduced ferredoxin + 2 H+ <=> Chlorophyll a + 2 Oxidized ferredoxin + H2O (R09071, EC 1.17.7.2). Catalysed by 7-hydroxymethyl chlorophyll a reductase: 101208123.
* Chlorophyll b <=> 7(1)-Hydroxychlorophyll a. 7(1)-Hydroxychlorophyll a + NADP+ <=> Chlorophyll b + NADPH + H+ (R09070, EC 1.1.1.294). Catalysed by chlorophyll(ide) b reductase: 101212226, 101222986.
* Chlorophyllide b <=> Chlorophyll b. Chlorophyll b + H2O <=> Chlorophyllide b + Phytol (R09068, EC 3.1.1.14). Catalysed by chlorophyllase: 101203653, 101206529.
* 7(1)-Hydroxychlorophyllide a <=> Chlorophyllide b. 7(1)-Hydroxychlorophyllide a + NAD+ <=> Chlorophyllide b + NADH + H+ (R08914, EC 1.1.1.294). Catalysed by chlorophyll(ide) b reductase: 101212226, 101222986.
* 7(1)-Hydroxychlorophyllide a <=> Chlorophyllide b. 7(1)-Hydroxychlorophyllide a + NADP+ <=> Chlorophyllide b + NADPH + H+ (R08915, EC 1.1.1.294). Catalysed by chlorophyll(ide) b reductase: 101212226, 101222986.
* Chlorophyllide <=> Pheophorbide a. Chlorophyllide + 2 H+ <=> Pheophorbide a + Magnesium cation (R09033, EC 4.99.1.10). Catalysed by magnesium dechelatase: 101206296, 101219336.
* Pheophorbide a <=> Red chlorophyll catabolite. Pheophorbide a + 2 Reduced ferredoxin + 2 H+ + Oxygen <=> Red chlorophyll catabolite + 2 Oxidized ferredoxin (R08921, EC 1.14.15.17). Catalysed by pheophorbide a oxygenase: 101217499.
* Bacteriochlorophyllide a <=> Geranylgeranyl bacteriochlorophyllide a. Geranylgeranyl diphosphate + Bacteriochlorophyllide a <=> Geranylgeranyl bacteriochlorophyllide a + Diphosphate (R11514, EC 2.5.1.133). Catalysed by chlorophyll/bacteriochlorophyll a synthase: 101212175.
* Divinyl chlorophyllide a <=> Divinylprotochlorophyllide. Divinyl chlorophyllide a + NADP+ <=> Divinylprotochlorophyllide + NADPH + H+ (R06286, EC 1.3.1.33). Catalysed by protochlorophyllide reductase: NPR.
* Lathosterol <=> 7-Dehydrocholesterol. Lathosterol + 2 Ferrocytochrome b5 + Oxygen + 2 H+ <=> 7-Dehydrocholesterol + 2 Ferricytochrome b5 + 2 H2O (R07215, EC 1.14.19.20). Catalysed by Delta7-sterol 5-desaturase: 101204738.
* 1,7-Dimethylxanthine <=> 1,7-Dimethyluric acid. 1,7-Dimethylxanthine + Oxygen + H2O <=> 1,7-Dimethyluric acid + Hydrogen peroxide (R07977, EC 1.17.3.2). Catalysed by xanthine dehydrogenase/oxidase: 101211977.
* (+)-Borneol <=> (+)-Camphor. (+)-Borneol + NAD+ <=> (+)-Camphor + NADH + H+ (R02944, EC 1.1.1.198). Catalysed by (+)-borneol dehydrogenase: 101204107, 101215897.
* Primary fluorescent chlorophyll catabolite <=> Red chlorophyll catabolite. Primary fluorescent chlorophyll catabolite + 2 Oxidized ferredoxin <=> Red chlorophyll catabolite + 2 Reduced ferredoxin + 2 H+ (R09032, EC 1.3.7.12). Catalysed by red chlorophyll catabolite reductase: 101202861, CsRCCR (101223133).
* Long-chain aldehyde <=> Alkane. Long-chain aldehyde <=> Alkane + CO (R09466, EC 4.1.99.5). Catalysed by aldehyde decarbonylase: 101203441, 101203691, 101217936, 101221193, 101222843.
* (2E,6E)-Farnesol <=> trans,trans-Farnesyl phosphate. (2E,6E)-Farnesol + CTP <=> trans,trans-Farnesyl phosphate + CDP (R09849, EC 2.7.1.216). Catalysed by farnesol kinase: 101220953.
* (+)-Secoisolariciresinol <=> (-)-Lariciresinol. (+)-Secoisolariciresinol + NADP+ <=> (-)-Lariciresinol + NADPH + H+ (R10228, EC 1.23.1.4). Catalysed by pinoresinol/lariciresinol reductase: 101212644, 101218862.
* (-)-Lariciresinol <=> (-)-Pinoresinol. (-)-Lariciresinol + NADP+ <=> (-)-Pinoresinol + NADPH + H+ (R10227, EC 1.23.1.3). Catalysed by pinoresinol/lariciresinol reductase: 101212644, 101218862.
* (2E,6E)-Farnesol <=> 2-trans,6-trans-Farnesal. (2E,6E)-Farnesol + NAD+ <=> 2-trans,6-trans-Farnesal + NADH + H+ (R10412, EC 1.1.1.354). Catalysed by NAD+-dependent farnesol dehydrogenase: 101223178.
* Very-long-chain (3R)-3-hydroxyacyl-CoA <=> Very-long-chain 3-oxoacyl-CoA. Very-long-chain (3R)-3-hydroxyacyl-CoA + NADP+ <=> Very-long-chain 3-oxoacyl-CoA + NADPH + H+ (R10826, EC 1.1.1.330). Catalysed by 17beta-estradiol 17-dehydrogenase / very-long-chain 3-oxoacyl-CoA reductase: 101204853, 101206427.
* Very-long-chain (3R)-3-hydroxyacyl-CoA <=> Very-long-chain trans-2,3-dehydroacyl-CoA. Very-long-chain (3R)-3-hydroxyacyl-CoA <=> Very-long-chain trans-2,3-dehydroacyl-CoA + H2O (R10827, EC 4.2.1.134). Catalysed by very-long-chain (3R)-3-hydroxyacyl-CoA dehydratase: 101212013, 101214048.
* Very-long-chain trans-2,3-dehydroacyl-CoA <=> Very-long-chain acyl-CoA. Very-long-chain acyl-CoA + NADP+ <=> Very-long-chain trans-2,3-dehydroacyl-CoA + NADPH + H+ (R10828, EC 1.3.1.93). Catalysed by very-long-chain enoyl-CoA reductase: 101213758.
* Bacteriochlorophyll a <=> Geranylgeranyl bacteriochlorophyllide a. Bacteriochlorophyll a + 3 NADP+ <=> Geranylgeranyl bacteriochlorophyllide a + 3 NADPH + 3 H+ (R11226, EC 1.3.1.111). Catalysed by geranylgeranyl diphosphate/geranylgeranyl-bacteriochlorophyllide a reductase: 101221755, 105435233.
* Dihydro-4-coumaroyl-CoA <=> Phloretin. Dihydro-4-coumaroyl-CoA + 3 Malonyl-CoA <=> Phloretin + 4 CoA + 3 CO2 (R12117, EC 2.3.1.74). Catalysed by chalcone synthase: 101205211.
* 9-Hydroxy-12-oxo-10(E),15(Z)-octadecadienoic acid <=> 9-Hydroxy-12-oxo-15(Z)-octadecenoic acid. 9-Hydroxy-12-oxo-10(E),15(Z)-octadecadienoic acid + NADPH + H+ <=> 9-Hydroxy-12-oxo-15(Z)-octadecenoic acid + NADP+ (R12141, EC 1.3.1.-). Catalysed by chloroplastic oxoene reductase: 101208825, 101209067.
* Cucurbitacin D <=> Cucurbitacin B. Cucurbitacin D + Acetyl-CoA <=> Cucurbitacin B + CoA (R12840, EC 2.3.1.-). Catalysed by cucurbitacin acetyltransferase: 101204287.
* Cucurbitacin I <=> Cucurbitacin E. Cucurbitacin I + Acetyl-CoA <=> Cucurbitacin E + CoA (R12841, EC 2.3.1.-). Catalysed by cucurbitacin acetyltransferase: 101204287.
* Deacetylcucurbitacin C <=> Cucurbitacin C. Deacetylcucurbitacin C + Acetyl-CoA <=> Cucurbitacin C + CoA (R12845, EC 2.3.1.-). Catalysed by cucurbitacin acetyltransferase: 101204287.
* Links (11R)-Carlactonoic acid and (11R)-Methyl carlactonoate. (11R)-Carlactonoic acid + S-Adenosyl-L-methionine <=> (11R)-Methyl carlactonoate + S-Adenosyl-L-homocysteine (R13561, EC 2.1.1.-). Catalysed by carlactonoate methyltransferase: 101204383.
* Links (11R)-Methyl carlactonoate and (11R)-Hydroxymethyl carlactonoate. (11R)-Methyl carlactonoate + 2-Oxoglutarate + Oxygen <=> (11R)-Hydroxymethyl carlactonoate + Succinate + CO2 (R13562, EC 1.14.11.-). Catalysed by methylcarlactonoate oxidoreductase: 101209505.
* UDP-glucose <=> D-Glucose 1-phosphate. UDP-glucose + H2O <=> UMP + D-Glucose 1-phosphate (R00287, EC 3.6.1.9). Catalysed by ectonucleotide pyrophosphatase/phosphodiesterase family member 1/3: 101204456.
* UDP-glucose <=> D-Glucose 1-phosphate. UTP + D-Glucose 1-phosphate <=> Diphosphate + UDP-glucose (R00289, EC 2.7.7.64, 2.7.7.9). Catalysed by UTP--glucose-1-phosphate uridylyltransferase: 101214883, 101220298; UDP-sugar pyrophosphorylase: 101202798.
* UDP-glucose <=> Amylose. UDP-glucose + Amylose <=> UDP + Amylose (R00292, EC 2.4.1.242). Catalysed by granule-bound starch synthase: 101208974.
* D-Fructose <=> D-Fructose 6-phosphate. ATP + D-Fructose <=> ADP + D-Fructose 6-phosphate (R00760, EC 2.7.1.1, 2.7.1.4). Catalysed by hexokinase: 101208701, 101215511, 101216058, 101218300, 101219491, 101221598; fructokinase: 101212568, 101213366, 101213621.
* UDP-glucose <=> Sucrose 6'-phosphate. UDP-glucose + D-Fructose 6-phosphate <=> UDP + Sucrose 6'-phosphate (R00766, EC 2.4.1.14). Catalysed by sucrose-phosphate synthase: 101208942, 101220898, 101221022.
* Sucrose 6'-phosphate <=> Sucrose. Sucrose 6'-phosphate + H2O <=> Sucrose + Orthophosphate (R00805, EC 3.1.3.24). Catalysed by sucrose-6-phosphatase: 101205644, 101212615.
* Sucrose <=> D-Fructose. Sucrose + H2O <=> D-Fructose + D-Glucose (R00801, EC 3.2.1.20, 3.2.1.26). Catalysed by alpha-glucosidase: 101216685; beta-fructofuranosidase: 101207009, 101209367, 101215227, 101215520, 101220437, 101223138; beta-fructofuranosidase: 101204549, 101214631, 101217778, 101218389, 101218588, 116405241.
* Sucrose <=> UDP-glucose. UDP-glucose + D-Fructose <=> UDP + Sucrose (R00806, EC 2.4.1.13). Catalysed by sucrose synthase: 101203847, 101211461, 101213767, 101216865.
* UDP-glucose <=> alpha,alpha'-Trehalose 6-phosphate. UDP-glucose + alpha-D-Glucose 6-phosphate <=> UDP + alpha,alpha'-Trehalose 6-phosphate (R02737, EC 2.4.1.15). Catalysed by trehalose 6-phosphate synthase/phosphatase: 101204478, 101207192, 101209676, 101209914, 101212688, 101213082, 101213690.
* alpha,alpha'-Trehalose 6-phosphate <=> alpha,alpha-Trehalose. alpha,alpha'-Trehalose 6-phosphate + H2O <=> alpha,alpha-Trehalose + Orthophosphate (R02778, EC 3.1.3.12). Catalysed by trehalose 6-phosphate phosphatase: 101204169, 101211097, 101212172, 101217677, 101220548, 101223071, 116403226; trehalose 6-phosphate synthase/phosphatase: 101204478, 101207192, 101209676, 101209914, 101212688, 101213082, 101213690.
* Links UDP-glucose and UDP-6-sulfoquinovose. UDP-glucose + Sulfite <=> UDP-6-sulfoquinovose + H2O (R05775, EC 3.13.1.1). Catalysed by UDP-sulfoquinovose synthase: 101208634.
* (S)-3-Methyl-2-oxopentanoic acid + Enzyme N6-(lipoyl)lysine <=> [Dihydrolipoyllysine-residue (2-methylpropanoyl)transferase] S-(2-methylbutanoyl)dihydrolipoyllysine + CO2 (R04225, EC 1.2.4.4). Catalysed by 2-oxoisovalerate dehydrogenase E1 component subunit alpha: 101205130, 101216977; 2-oxoisovalerate dehydrogenase E1 component subunit beta: 101216174.
* Prephytoene diphosphate <=> all-trans-Phytoene + Diphosphate (R07270, EC 2.5.1.32). Catalysed by 15-cis-phytoene synthase: 101206471, 101214823, 101216484.
* Episterol + 2 Ferrocytochrome b5 + Oxygen + 2 H+ <=> 5,7,24(28)-Ergostatrienol + 2 Ferricytochrome b5 + 2 H2O (R07505). Catalysed by Delta7-sterol 5-desaturase: 101204738.
* Enzyme N6-(dihydrolipoyl)lysine + NAD+ <=> Enzyme N6-(lipoyl)lysine + NADH + H+ (R07618, EC 1.8.1.4). Catalysed by dihydrolipoyl dehydrogenase: 101207718, 101209306, 101222823.

## Other genes on the map
* 101214608: pyruvate, phosphate dikinase 2 [K01006; EC 2.7.9.1]
* 101207348: pyruvate decarboxylase 1 [K01568; EC 4.1.1.1]
* 101207963: pyruvate decarboxylase 1 [K01568; EC 4.1.1.1]
* 101217060: pyruvate decarboxylase 1 [K01568; EC 4.1.1.1]
* 101217174: pyruvate decarboxylase 1 [K01568; EC 4.1.1.1]
* 101217304: pyruvate decarboxylase 1 [K01568; EC 4.1.1.1]
* 101217534: pyruvate decarboxylase 1 [K01568; EC 4.1.1.1]
* 101207902: LOW QUALITY PROTEIN: N-carbamoylputrescine amidase [K12251; EC 3.5.1.53]
* 116401791: N-carbamoylputrescine amidase-like [K12251; EC 3.5.1.53]
* 101208789: cytochrome P450 734A1 [K15639; EC 1.14.-.-]
* 101213466: cytochrome P450 734A1 [K15639; EC 1.14.-.-]
* 101209772: cytochrome P450 711A1 [K20771; EC 1.14.-.-]
* 101205790: gamma-glutamyl peptidase 5 [K22314; EC 3.4.19.16]
* 101206066: gamma-glutamyl peptidase 5 [K22314; EC 3.4.19.16]
* 101215620: gamma-glutamyl peptidase 5 isoform X1 [K22314; EC 3.4.19.16]

## Modules complete in this genome
* Lysine biosynthesis, DAP aminotransferase pathway, aspartate => lysine (M00527)
* Tocopherol/tocotorienol biosynthesis, homogentisate + phytyl/geranylgeranyl-PP => tocopherol/tocotorienol (M00112)
* Jasmonic acid biosynthesis (M00113)
* Valine/isoleucine biosynthesis, pyruvate => valine / 2-oxobutanoate => isoleucine (M00019)
* Cysteine biosynthesis, serine => cysteine (M00021)
* Shikimate pathway, phosphoenolpyruvate + erythrose-4P => chorismate (M00022)
* Tryptophan biosynthesis, chorismate => tryptophan (M00023)
* Riboflavin biosynthesis, plants and bacteria, GTP => riboflavin/FMN/FAD (M00125)
* Ethylene biosynthesis, methionine => ethylene (M00368)
* C10-C20 isoprenoid biosynthesis, bacteria (M00364)
* C10-C20 isoprenoid biosynthesis, plants (M00366)
* Histidine biosynthesis, PRPP => histidine (M00026)
* Tyrosine biosynthesis, chorismate => arogenate => tyrosine (M00040)
* Flavanone biosynthesis, phenylalanine => naringenin (M00137)
* Monolignol biosynthesis, phenylalanine/tyrosine => monolignol (M00039)
* Castasterone biosynthesis, plants, campesterol => castasterone (M00371)
* Glyoxylate cycle (M00012)
* Abscisic acid biosynthesis, plants, 9'-cis-neoxanthin/9-cis-violaxanthin => abscisic acid (M00372)
* Ascorbate biosynthesis, plants, fructose-6P => ascorbate (M00114)
* Threonine biosynthesis, aspartate => homoserine => threonine (M00018)
* Heme biosynthesis, plants and bacteria, glutamate => heme (M00121)
* C5 isoprenoid biosynthesis, mevalonate pathway (M00095)
* C5 isoprenoid biosynthesis, non-mevalonate pathway (M00096)
* Lycopene biosynthesis, geranylgeranyl-PP => lycopene (M00097)
* Photorespiration (M00532)
* Leucine biosynthesis, 2-oxoisovalerate => 2-oxoisocaproate (M00432)
* Phenylalanine biosynthesis, chorismate => arogenate => phenylalanine (M00910)
* Gibberellin A12 biosynthesis, plants, GAPP => GA12 (M00927)
* Phytosterol biosynthesis, squalene 2,3-epoxide => campesterol/sitosterol (M00917)
* Phylloquinone biosynthesis, chorismate (+ phytyl-PP) => phylloquinol (M00932)
* Plastoquinone biosynthesis, homogentisate + solanesyl-PP => plastoquinol (M00933)
* Gibberellin A4/A1 biosynthesis, plants, GA12/GA53 => GA4/GA1 (M00928)
* Lutein biosynthesis, plants, lycopene => lutein (M01040)
* Xanthophyll cycle (M01046)
* Zeaxanthin biosynthesis, lycopene => beta-carotene => zeaxanthin (M01045)
